One subsystem of SRR9275062.asm1 (Gibbons-Lab/2021_microbiome_course_data), a genome-scale metabolic model of an organism or community that the file does not name: 85 reactions and 13 genes.
The model file names no subsystems; reactions are grouped by the subsystem or pathway that their identifiers have in BiGG, VMH, KEGG or MetaCyc, so a group may be only a fragment of its pathway.

reaction | equation | compartment | EC | gene rule | PMID
2-acyl-glycerophospho-ethanolamine acyltransferase (n-C14:0) | 2-Acyl-sn-glycero-3-phosphoethanolamine (n-C14:0) + ATP + Tetradecanoate (n-C14:0) => AMP + Phosphatidylethanolamine (ditetradecanoyl, n-C14:0) + Diphosphate | cytosol | - | k141_104_144 or k141_153_71 or k141_70_26 | -
2-acyl-glycerophospho-ethanolamine acyltransferase (n-C16:0) | 2-Acyl-sn-glycero-3-phosphoethanolamine (n-C16:0) + ATP + Hexadecanoate (n-C16:0) => AMP + Phosphatidylethanolamine (dihexadecanoyl, n-C16:0) + Diphosphate | cytosol | 2.3.1.40 | k141_104_144 or k141_153_71 or k141_70_26 | -
2-acyl-glycerophospho-ethanolamine acyltransferase (n-C18:0) | 2-Acyl-sn-glycero-3-phosphoethanolamine (n-C18:0) + ATP + Octadecanoate (n-C18:0) => AMP + Phosphatidylethanolamine (dioctadecanoyl, n-C18:0) + Diphosphate | cytosol | 2.3.1.40 | k141_104_144 or k141_153_71 or k141_70_26 | -
2-acyl-glycerophospho-ethanolamine acyltransferase (n-C18:1) | 2-Acyl-sn-glycero-3-phosphoethanolamine (n-C18:1) + ATP + Octadecenoate (n-C18:1) => AMP + Phosphatidylethanolamine (dioctadec-11-enoyl, n-C18:1) + Diphosphate | cytosol | - | k141_104_144 or k141_153_71 or k141_70_26 | -
Acyl-(acyl carrier protein):phosphate acyltransferase (C12:0) | Dodecanoyl-ACP (n-C12:0ACP) + H+ + Phosphate => Acyl carrier protein + Dodecanoly-phosphate (n-C12:0) | cytosol | - | k141_104_166 | -
Acylphosphatase (C12:0) | Dodecanoly-phosphate (n-C12:0) + H2O => Dodecanoate (n-C12:0) + 2 H+ + Phosphate | cytosol | - | - | -
2-acyl-glycerophospho-ethanolamine acyltransferase (n-C12:0) | 2-Acyl-sn-glycero-3-phosphoethanolamine (n-C12:0) + ATP + Dodecanoate (n-C12:0) => AMP + Phosphatidylethanolamine (didodecanoyl, n-C12:0) + Diphosphate | cytosol | - | k141_104_144 or k141_153_71 or k141_70_26 | -
Acyl-(acyl carrier protein):phosphate acyltransferase (C14:1) | H+ + Phosphate + Cis-tetradec-7-enoyl-[acyl-carrier protein] (n-C14:1) => Acyl carrier protein + Tetradecanoyl-phosphate (n-C14:1) | cytosol | - | k141_104_166 | -
Acylphosphatase (C14:1) | H2O + Tetradecanoyl-phosphate (n-C14:1) => 2 H+ + Phosphate + Tetradecenoate (n-C14:1) | cytosol | - | - | -
2-acyl-glycerophospho-ethanolamine acyltransferase (n-C14:1) | 2-Acyl-sn-glycero-3-phosphoethanolamine (n-C14:1) + ATP + Tetradecenoate (n-C14:1) => AMP + Phosphatidylethanolamine (ditetradec-7-enoyl, n-C14:1) + Diphosphate | cytosol | - | k141_104_144 or k141_153_71 or k141_70_26 | -
Cardiolipin synthase (n-C16:0) | 2 Phosphatidylglycerol (dihexadecanoyl, n-C16:0) <=> Cardiolipin (tetrahexadecanoyl, n-C16:0) + Glycerol | cytosol | - | k141_126_55 | -
CLS | CDP-1,2-dihexadecanoylglycerol + Phosphatidylglycerol (dihexadecanoyl, n-C16:0) <=> Cardiolipin (tetrahexadecanoyl, n-C16:0) + CMP + H+ | cytosol | - | - | -
Diacylglycerol kinase (n-C12:0) | 1,2-Diacyl-sn-glycerol (didodecanoyl, n-C12:0) + ATP => ADP + H+ + 1,2-didodecanoyl-sn-glycerol 3-phosphate | cytosol | - | k141_49_55 or k141_92_35 | -
CDP-diacylglycerol synthetase (n-C12:0) | CTP + H+ + 1,2-didodecanoyl-sn-glycerol 3-phosphate => CDP-1,2-didodecanoylglycerol + Diphosphate | cytosol | 2.7.7.41 | k141_126_71 | -
Phosphatidylglycerol synthase (n-C12:0) | CDP-1,2-didodecanoylglycerol + Glycerol 3-phosphate => CMP + H+ + Phosphatidylglycerophosphate (didodecanoyl, n-C12:0) | cytosol | 2.7.8.5 | - | -
Phosphatidylglycerol phosphate phosphatase (n-C14:0) | H2O + Phosphatidylglycerophosphate (didodecanoyl, n-C12:0) => Phosphatidylglycerol (didodecanoyl, n-C12:0) + Phosphate | cytosol | 3.1.3.27 | - | -
Phosphatidylserine syntase (n-C12:0) | CDP-1,2-didodecanoylglycerol + L-Serine => CMP + H+ + Phosphatidylserine (didodecanoyl, n-C12:0) | cytosol | 2.7.8.8 | k141_126_35 | -
Phosphatidylserine decarboxylase (n-C12:0) | H+ + Phosphatidylserine (didodecanoyl, n-C12:0) => CO2 + Phosphatidylethanolamine (didodecanoyl, n-C12:0) | cytosol | 4.1.1.65 | k141_126_36 | -
Diacylglycerol kinase (n-C14:0) | 1,2-Diacyl-sn-glycerol (ditetradecanoyl, n-C14:0) + ATP => ADP + H+ + 1,2-ditetradecanoyl-sn-glycerol 3-phosphate | cytosol | - | k141_49_55 or k141_92_35 | -
CDP-diacylglycerol synthetase (n-C14:0) | CTP + H+ + 1,2-ditetradecanoyl-sn-glycerol 3-phosphate => CDP-1,2-ditetradecanoylglycerol + Diphosphate | cytosol | 2.7.7.41 | k141_126_71 | -
Phosphatidylglycerol synthase (n-C14:0) | CDP-1,2-ditetradecanoylglycerol + Glycerol 3-phosphate => CMP + H+ + Phosphatidylglycerophosphate (ditetradecanoyl, n-C14:0) | cytosol | - | - | -
Phosphatidylglycerol phosphate phosphatase (n-C14:0) | H2O + Phosphatidylglycerophosphate (ditetradecanoyl, n-C14:0) => Phosphatidylglycerol (ditetradecanoyl, n-C14:0) + Phosphate | cytosol | - | - | -
Diacylglycerol kinase (n-C14:1) | 1,2-Diacyl-sn-glycerol (ditetradec-7-enoyl, n-C14:1) + ATP => ADP + H+ + 1,2-ditetradec-7-enoyl-sn-glycerol 3-phosphate | cytosol | - | k141_92_35 | -
CDP-diacylglycerol synthetase (n-C14:1) | CTP + H+ + 1,2-ditetradec-7-enoyl-sn-glycerol 3-phosphate => CDP-1,2-ditetradec-7-enoylglycerol + Diphosphate | cytosol | 2.7.7.41 | k141_126_71 | -
Phosphatidylglycerol synthase (n-C14:1) | CDP-1,2-ditetradec-7-enoylglycerol + Glycerol 3-phosphate => CMP + H+ + Phosphatidylglycerophosphate (ditetradec-7-enoyl, n-C14:1) | cytosol | - | - | -
Phosphatidylglycerol phosphate phosphatase (n-C14:1) | H2O + Phosphatidylglycerophosphate (ditetradec-7-enoyl, n-C14:1) => Phosphatidylglycerol (ditetradec-7-enoyl, n-C14:1) + Phosphate | cytosol | - | - | -
Diacylglycerol kinase (n-C16:0) | 1,2-Diacyl-sn-glycerol (dihexadecanoyl, n-C16:0) + ATP => ADP + H+ + 1,2-dihexadecanoyl-sn-glycerol 3-phosphate | cytosol | 2.7.1.107 | k141_49_55 or k141_92_35 | -
CDP-diacylglycerol synthetase (n-C16:0) | CTP + H+ + 1,2-dihexadecanoyl-sn-glycerol 3-phosphate => CDP-1,2-dihexadecanoylglycerol + Diphosphate | cytosol | 2.7.7.41 | k141_126_71 | -
Diacylglycerol kinase (n-C16:1) | 1,2-Diacyl-sn-glycerol (dihexadec-9-enoyl, n-C16:1) + ATP => ADP + H+ + 1,2-dihexadec-9-enoyl-sn-glycerol 3-phosphate | cytosol | - | k141_49_55 or k141_92_35 | -
CDP-diacylglycerol synthetase (n-C16:1) | CTP + H+ + 1,2-dihexadec-9-enoyl-sn-glycerol 3-phosphate => CDP-1,2-dihexadec-9-enoylglycerol + Diphosphate | cytosol | 2.7.7.41 | k141_126_71 | -
Phosphatidylglycerol synthase (n-C16:1) | CDP-1,2-dihexadec-9-enoylglycerol + Glycerol 3-phosphate => CMP + H+ + Phosphatidylglycerophosphate (dihexadec-9-enoyl, n-C16:1) | cytosol | 2.7.8.5 | - | -
Phosphatidylglycerol phosphate phosphatase (n-C16:1) | H2O + Phosphatidylglycerophosphate (dihexadec-9-enoyl, n-C16:1) => Phosphatidylglycerol (dihexadec-9-enoyl, n-C16:1) + Phosphate | cytosol | 3.1.3.27 | - | -
Phosphatidylserine syntase (n-C16:1) | CDP-1,2-dihexadec-9-enoylglycerol + L-Serine => CMP + H+ + Phosphatidylserine (dihexadec-9-enoyl, n-C16:1) | cytosol | 2.7.8.8 | k141_126_35 | -
Phosphatidylserine decarboxylase (n-C16:1) | H+ + Phosphatidylserine (dihexadec-9-enoyl, n-C16:1) => CO2 + Phosphatidylethanolamine (dihexadec-9enoyl, n-C16:1) | cytosol | 4.1.1.65 | k141_126_36 | -
Diacylglycerol kinase (n-C18:0) | 1,2-Diacyl-sn-glycerol (dioctadecanoyl, n-C18:0) + ATP => ADP + H+ + 1,2-dioctadecanoyl-sn-glycerol 3-phosphate | cytosol | - | k141_49_55 or k141_92_35 | -
CDP-diacylglycerol synthetase (n-C18:0) | CTP + H+ + 1,2-dioctadecanoyl-sn-glycerol 3-phosphate => CDP-1,2-dioctadecanoylglycerol + Diphosphate | cytosol | 2.7.7.41 | k141_126_71 | -
Phosphatidylglycerol synthase (n-C18:0) | CDP-1,2-dioctadecanoylglycerol + Glycerol 3-phosphate => CMP + H+ + Phosphatidylglycerophosphate (dioctadecanoyl, n-C18:0) | cytosol | 2.7.8.5 | - | -
Phosphatidylglycerol phosphate phosphatase (n-C18:0) | H2O + Phosphatidylglycerophosphate (dioctadecanoyl, n-C18:0) => Phosphatidylglycerol (dioctadecanoyl, n-C18:0) + Phosphate | cytosol | 3.1.3.27 | - | -
Diacylglycerol kinase (n-C18:1) | 1,2-Diacyl-sn-glycerol (dioctadec-11-enoyl, n-C18:1) + ATP => ADP + H+ + 1,2-dioctadec-11-enoyl-sn-glycerol 3-phosphate | cytosol | - | k141_49_55 or k141_92_35 | -
CDP-diacylglycerol synthetase (n-C18:1) | CTP + H+ + 1,2-dioctadec-11-enoyl-sn-glycerol 3-phosphate => CDP-1,2-dioctadec-11-enoylglycerol + Diphosphate | cytosol | 2.7.7.41 | k141_126_71 | -
Phosphatidylglycerol synthase (n-C18:1) | CDP-1,2-dioctadec-11-enoylglycerol + Glycerol 3-phosphate => CMP + H+ + Phosphatidylglycerophosphate (dioctadec-11-enoyl, n-C18:1) | cytosol | 2.7.8.5 | - | -
Phosphatidylglycerol phosphate phosphatase (n-C18:1) | H2O + Phosphatidylglycerophosphate (dioctadec-11-enoyl, n-C18:1) => Phosphatidylglycerol (dioctadec-11-enoyl, n-C18:1) + Phosphate | cytosol | 3.1.3.27 | - | -
Glycerol 3 phosphate dehydrogenase  NAD | Dihydroxyacetone phosphate + H+ + NADH <=> Glycerol 3-phosphate + NAD+ | cytosol | 1.1.1.8, 1.1.1.94 | k141_15_14 | -
Glycerol-3-phosphate acyltransferase (C12:0) | Dodecanoyl-ACP (n-C12:0ACP) + Glycerol 3-phosphate => 1-dodecanoyl-sn-glycerol 3-phosphate + Acyl carrier protein | cytosol | 2.3.1.15 | k141_104_166 | -
1-tetradecanoyl-sn-glycerol 3-phosphate O-acyltransferase (n-C12:0) | 1-dodecanoyl-sn-glycerol 3-phosphate + Dodecanoyl-ACP (n-C12:0ACP) => Acyl carrier protein + 1,2-didodecanoyl-sn-glycerol 3-phosphate | cytosol | 2.3.1.51 | k141_96_42 | -
Glycerol-3-phosphate acyltransferase (C14:1) | Glycerol 3-phosphate + Cis-tetradec-7-enoyl-[acyl-carrier protein] (n-C14:1) => 1-tetradec-7-enoyl-sn-glycerol 3-phosphate + Acyl carrier protein | cytosol | 2.3.1.15 | k141_104_166 | -
1-tetradec-7-enoyl-sn-glycerol 3-phosphate O-acyltransferase (n-C14:1) | 1-tetradec-7-enoyl-sn-glycerol 3-phosphate + Cis-tetradec-7-enoyl-[acyl-carrier protein] (n-C14:1) => Acyl carrier protein + 1,2-ditetradec-7-enoyl-sn-glycerol 3-phosphate | cytosol | 2.3.1.51 | k141_96_42 | -
Glycerol-3-phosphate acyltransferase (C16:1) | Glycerol 3-phosphate + Cis-hexadec-9-enoyl-[acyl-carrier protein] (n-C16:1) => 1-hexadec-9-enoyl-sn-glycerol 3-phosphate + Acyl carrier protein | cytosol | 2.3.1.15 | k141_104_166 | -
1-hexadec-7-enoyl-sn-glycerol 3-phosphate O-acyltransferase (n-C16:1) | 1-hexadec-9-enoyl-sn-glycerol 3-phosphate + Cis-hexadec-9-enoyl-[acyl-carrier protein] (n-C16:1) => Acyl carrier protein + 1,2-dihexadec-9-enoyl-sn-glycerol 3-phosphate | cytosol | 2.3.1.51 | k141_96_42 | -
Lysophospholipase L2 (2-acylglycerophosphotidate, n-C14:1) | 2-tetradec-7-enoyl-sn-glycerol 3-phosphate + H2O => Glycerol 3-phosphate + 2 H+ + Tetradecenoate (n-C14:1) | cytosol | 3.1.1.5 | - | -
Lysophospholipase L2 (2-acylglycerophosphoethanolamine, n-C12:0) | 2-Acyl-sn-glycero-3-phosphoethanolamine (n-C12:0) + H2O => Dodecanoate (n-C12:0) + Sn-Glycero-3-phosphoethanolamine + H+ | cytosol | - | - | -
Glycerophosphodiester phosphodiesterase (Glycerophosphoethanolamine) | Sn-Glycero-3-phosphoethanolamine + H2O => Ethanolamine + Glycerol 3-phosphate + H+ | cytosol | 3.1.4.2, 3.1.4.46 | - | -
Lysophospholipase L2 (2-acylglycerophosphoethanolamine, n-C16:1) | 2-Acyl-sn-glycero-3-phosphoethanolamine (n-C16:1) + H2O => Sn-Glycero-3-phosphoethanolamine + H+ + Hexadecenoate (n-C16:1) | cytosol | - | - | -
2-acyl-glycerophospho-ethanolamine acyltransferase (n-C16:1) | 2-Acyl-sn-glycero-3-phosphoethanolamine (n-C16:1) + ATP + Hexadecenoate (n-C16:1) => AMP + Phosphatidylethanolamine (dihexadec-9enoyl, n-C16:1) + Diphosphate | cytosol | - | k141_104_144 or k141_153_71 or k141_70_26 | -
Phosphatidylglycerol phosphate phosphatase (periplasm, n-C18:0) | H2O + Phosphatidylglycerophosphate (dioctadecanoyl, n-C18:0) => Phosphatidylglycerol (dioctadecanoyl, n-C18:0) + Phosphate | periplasm | 3.1.3.27 | - | -
Cardiolipin synthase (periplasmic, n-C18:0) | 2 Phosphatidylglycerol (dioctadecanoyl, n-C18:0) <=> Cardiolipin (tetraoctadecanoyl, n-C18:0) + Glycerol | periplasm | - | k141_126_55 or k141_22_158 | -
Cardiolipin hydrolase (periplasm, n-C18:0) | Cardiolipin (tetraoctadecanoyl, n-C18:0) + H2O => H+ + 1,2-dioctadecanoyl-sn-glycerol 3-phosphate + Phosphatidylglycerol (dioctadecanoyl, n-C18:0) | periplasm | - | - | -
Phosphatidate phosphatase (periplasmic, n-C18:0) | H2O + 1,2-dioctadecanoyl-sn-glycerol 3-phosphate => 1,2-Diacyl-sn-glycerol (dioctadecanoyl, n-C18:0) + Phosphate | periplasm | - | - | -
Cardiolipin synthase (periplasmic, n-C12:0) | 2 Phosphatidylglycerol (didodecanoyl, n-C12:0) <=> Cardiolipin (tetradodecanoyl, n-C12:0) + Glycerol | periplasm | - | k141_126_55 or k141_22_158 | -
Cardiolipin hydrolase (periplasm, n-C12:0) | Cardiolipin (tetradodecanoyl, n-C12:0) + H2O => H+ + 1,2-didodecanoyl-sn-glycerol 3-phosphate + Phosphatidylglycerol (didodecanoyl, n-C12:0) | periplasm | - | - | -
Phosphatidate phosphatase (periplasmic, n-C12:0) | H2O + 1,2-didodecanoyl-sn-glycerol 3-phosphate => 1,2-Diacyl-sn-glycerol (didodecanoyl, n-C12:0) + Phosphate | periplasm | - | - | -
Cardiolipin synthase (periplasmic, n-C14:0) | 2 Phosphatidylglycerol (ditetradecanoyl, n-C14:0) <=> Cardiolipin (tetratetradecanoyl, n-C14:0) + Glycerol | periplasm | - | k141_126_55 or k141_22_158 | -
Cardiolipin hydrolase (periplasm, n-C14:0) | Cardiolipin (tetratetradecanoyl, n-C14:0) + H2O => H+ + 1,2-ditetradecanoyl-sn-glycerol 3-phosphate + Phosphatidylglycerol (ditetradecanoyl, n-C14:0) | periplasm | - | - | -
Phosphatidate phosphatase (periplasmic, n-C14:0) | H2O + 1,2-ditetradecanoyl-sn-glycerol 3-phosphate => 1,2-Diacyl-sn-glycerol (ditetradecanoyl, n-C14:0) + Phosphate | periplasm | - | - | -
Cardiolipin synthase (periplasmic, n-C14:1) | 2 Phosphatidylglycerol (ditetradec-7-enoyl, n-C14:1) <=> Cardiolipin (tetratetradec-7-enoyl, n-C14:1) + Glycerol | periplasm | - | k141_126_55 or k141_22_158 | -
Cardiolipin hydrolase (periplasm, n-C14:1) | Cardiolipin (tetratetradec-7-enoyl, n-C14:1) + H2O => H+ + 1,2-ditetradec-7-enoyl-sn-glycerol 3-phosphate + Phosphatidylglycerol (ditetradec-7-enoyl, n-C14:1) | periplasm | - | - | -
Phosphatidate phosphatase (periplasmic, n-C14:1) | H2O + 1,2-ditetradec-7-enoyl-sn-glycerol 3-phosphate => 1,2-Diacyl-sn-glycerol (ditetradec-7-enoyl, n-C14:1) + Phosphate | periplasm | - | - | -
Phospholipase A1 (phosphatidate, n-C14:1) (periplasm) | H2O + 1,2-ditetradec-7-enoyl-sn-glycerol 3-phosphate => 2-tetradec-7-enoyl-sn-glycerol 3-phosphate + Tetradecenoate (n-C14:1) | periplasm | 3.1.1.32 | - | -
Cardiolipin synthase (periplasmic, n-C16:0) | 2 Phosphatidylglycerol (dihexadecanoyl, n-C16:0) <=> Cardiolipin (tetrahexadecanoyl, n-C16:0) + Glycerol | periplasm | - | k141_126_55 or k141_22_158 | -
Cardiolipin hydrolase (periplasm, n-C16:0) | Cardiolipin (tetrahexadecanoyl, n-C16:0) + H2O => H+ + 1,2-dihexadecanoyl-sn-glycerol 3-phosphate + Phosphatidylglycerol (dihexadecanoyl, n-C16:0) | periplasm | - | - | -
Phosphatidate phosphatase (periplasmic, n-C16:0) | H2O + 1,2-dihexadecanoyl-sn-glycerol 3-phosphate => 1,2-Diacyl-sn-glycerol (dihexadecanoyl, n-C16:0) + Phosphate | periplasm | 3.1.3.4 | - | -
Cardiolipin synthase (periplasmic, n-C16:1) | 2 Phosphatidylglycerol (dihexadec-9-enoyl, n-C16:1) <=> Cardiolipin (tetrahexadec-9-enoyl, n-C16:1) + Glycerol | periplasm | - | k141_126_55 or k141_22_158 | -
Cardiolipin hydrolase (periplasm, n-C16:1) | Cardiolipin (tetrahexadec-9-enoyl, n-C16:1) + H2O => H+ + 1,2-dihexadec-9-enoyl-sn-glycerol 3-phosphate + Phosphatidylglycerol (dihexadec-9-enoyl, n-C16:1) | periplasm | - | - | -
Phosphatidate phosphatase (periplasmic, n-C16:1) | H2O + 1,2-dihexadec-9-enoyl-sn-glycerol 3-phosphate => 1,2-Diacyl-sn-glycerol (dihexadec-9-enoyl, n-C16:1) + Phosphate | periplasm | - | - | -
Cardiolipin synthase (periplasmic, n-C18:1) | 2 Phosphatidylglycerol (dioctadec-11-enoyl, n-C18:1) <=> Cardiolipin (tetraoctadec-11-enoyl, n-C18:1) + Glycerol | periplasm | - | k141_126_55 or k141_22_158 | -
Cardiolipin hydrolase (periplasm, n-C18:1) | Cardiolipin (tetraoctadec-11-enoyl, n-C18:1) + H2O => H+ + 1,2-dioctadec-11-enoyl-sn-glycerol 3-phosphate + Phosphatidylglycerol (dioctadec-11-enoyl, n-C18:1) | periplasm | - | - | -
Phosphatidate phosphatase (periplasmic, n-C18:1) | H2O + 1,2-dioctadec-11-enoyl-sn-glycerol 3-phosphate => 1,2-Diacyl-sn-glycerol (dioctadec-11-enoyl, n-C18:1) + Phosphate | periplasm | - | - | -
Phosphatidylglycerol phosphate phosphatase (periplasm, n-C18:1) | H2O + Phosphatidylglycerophosphate (dioctadec-11-enoyl, n-C18:1) => Phosphatidylglycerol (dioctadec-11-enoyl, n-C18:1) + Phosphate | periplasm | 3.1.3.27 | - | -
Phospholipase A1 (phosphatidylethanolamine, n-C12:0) (periplasm) | H2O + Phosphatidylethanolamine (didodecanoyl, n-C12:0) => 2-Acyl-sn-glycero-3-phosphoethanolamine (n-C12:0) + Dodecanoate (n-C12:0) + H+ | periplasm | - | - | -
Phospholipase A1 (phosphatidylethanolamine, n-C14:0) (periplasm) | H2O + Phosphatidylethanolamine (ditetradecanoyl, n-C14:0) => 2-Acyl-sn-glycero-3-phosphoethanolamine (n-C14:0) + H+ + Tetradecanoate (n-C14:0) | periplasm | - | - | -
Phospholipase A1 (phosphatidylethanolamine, n-C14:1) (periplasm) | H2O + Phosphatidylethanolamine (ditetradec-7-enoyl, n-C14:1) => 2-Acyl-sn-glycero-3-phosphoethanolamine (n-C14:1) + H+ + Tetradecenoate (n-C14:1) | periplasm | - | - | -
Phospholipase A1 (phosphatidylethanolamine, n-C16:0) (periplasm) | H2O + Phosphatidylethanolamine (dihexadecanoyl, n-C16:0) => 2-Acyl-sn-glycero-3-phosphoethanolamine (n-C16:0) + H+ + Hexadecanoate (n-C16:0) | periplasm | 3.1.1.32 | - | -
Phospholipase A1 (phosphatidylethanolamine, n-C16:1) (periplasm) | H2O + Phosphatidylethanolamine (dihexadec-9enoyl, n-C16:1) => 2-Acyl-sn-glycero-3-phosphoethanolamine (n-C16:1) + H+ + Hexadecenoate (n-C16:1) | periplasm | - | - | -
Phospholipase A1 (phosphatidylethanolamine, n-C18:0) (periplasm) | H2O + Phosphatidylethanolamine (dioctadecanoyl, n-C18:0) => 2-Acyl-sn-glycero-3-phosphoethanolamine (n-C18:0) + H+ + Octadecanoate (n-C18:0) | periplasm | 3.1.1.32 | - | -
Phospholipase A1 (phosphatidylethanolamine, n-C18:1) (periplasm) | H2O + Phosphatidylethanolamine (dioctadec-11-enoyl, n-C18:1) => 2-Acyl-sn-glycero-3-phosphoethanolamine (n-C18:1) + H+ + Octadecenoate (n-C18:1) | periplasm | - | - | -

Genes: k141_104_144, k141_153_71, k141_70_26, k141_104_166, k141_96_42, k141_126_55, k141_22_158, k141_49_55, k141_92_35, k141_126_71, k141_15_14, k141_126_36, k141_126_35

Subsystem: Glycerophospholipid metabolism